Reactions with no subsystem in Herbaspirillum huttiense
Subsystem of 863372.38 (emmamglass/ProbioticsAndWomensHealth), a genome-scale metabolic model of Herbaspirillum huttiense. It holds 118 reactions and 288 genes.
Gene identifiers with a prefix, such as maad:AZF01_09170, appear to be sequence matches in KEGG and can belong to other species.

1. dTDPglucose 4-epimerase (rxn32605_c), EC 5.1.3.2
   dTDPglucose <=> dTDP-galactose  (cytosol)
   Genes: maad:AZF01_09170 or dfd:Desfe_1210 or hhf:E2K99_22565 or hla:Hlac_3491 or hhf:E2K99_10190

2. Pled (rxn26310_c), EC 2.7.7.65
   2 GTP <=> 2 PPi + cdiGMP + 2 H+  (cytosol)
   Genes: sdf:ACG33_12880 or sdr:SCD_n01506 or pgo:FSB84_16470 or gei:GEI7407_1608 or sulf:CAP31_05005 or obt:OPIT5_25075 or amr:AM1_1960 or mme:Marme_1643 or psuu:Psuf_074940 or rcp:RCAP_rcc02634 or oac:Oscil6304_4539 or pht:BLM14_10260 or arp:NIES39_C01090 or man:A11S_2105 or ahu:A6A40_04110 or dwd:DSCW_56680 or ome:OLMES_3581 or dov:DSCO28_27300 or syj:D082_17190 or dpr:Despr_2358 or arb:A9P82_06070 or dsf:UWK_03521 or pseg:D3H65_14115 or stha:NCTC11429_05170 or pep:AQ505_20000 or mtim:DIR46_02860 or sphy:CHN51_07405 or gba:J421_2715 or acp:A2cp1_2397 or bsol:FSW04_18635 or abq:ABAZ39_16535 or deu:DBW_1368 or syz:MYO_12290 or afw:Anae109_2257 or mlg:CWB41_12510 or kal:KALB_2852 or slac:SKTS_23530 or wed:wNo_00860 or mfu:LILAB_33145 or amah:DLM_2714 or pbh:AAW51_0027 or slac:SKTS_20840 or gtl:EP073_05690 or acp:A2cp1_1566 or kst:KSMBR1_1896 or mej:Q7A_2577 or amyt:AMYT_1413 or rca:Rcas_0743 or bbar:RHAL1_02236 or gog:C1280_36345 or ccro:CMC5_062170 or ali:AZOLI_0976 or dal:Dalk_2974 or let:O77CONTIG1_02392 or caby:Cabys_1929 or lhk:LHK_02652 or sva:SVA_0957 or cyj:Cyan7822_4020 or coh:EAV92_08875 or gee:GM3708_805 or seds:AAY24_11500 or tjr:TherJR_1765 or cale:FDN13_13375 or can:Cyan10605_3168 or acp:A2cp1_2585 or gct:GC56T3_2023 or talb:FTW19_03775 or dsw:QR90_12930 or tvi:Thivi_0694 or mfla:GO485_06605 or gph:GEMMAAP_03145 or mai:MICA_2186 or jaz:YQ44_08590 or pen:PSEEN1461 or salq:SYNTR_2283 or des:DSOUD_2471 or hhf:E2K99_21435 or dax:FDQ92_08120 or aab:A4R43_11530 or caba:SBC2_21720 or dao:Desac_1272

3. Phosphodiesterase (Misleading) (rxn26073_c), EC 3.1.4.52
   H2O + cdiGMP <=> 5'-Phosphoguanylyl(3'->5')guanosine + H+  (cytosol)
   Genes: scot:HBA18_16695 or gxy:GLX_14440 or salh:HMF8227_02526 or jeu:BJP62_14205 or gxl:H845_206 or amal:I607_15875 or eco:b0315 or kre:GWK63_13785 or bcen:DM39_6865 or vas:GT360_09370 or ksc:CD178_01268 or ect:ECIAI39_4563 or cse:Cseg_0294 or lbq:CKQ53_14005 or lew:DAI21_21145 or vvy:VVA0648

4. NADH:(quinone-acceptor) oxidoreductase (rxn06429_c), EC 1.6.5.2
   Vitamin K + NADH + H+ <=> Reduced Vitamin K + NAD  (cytosol)
   Genes: hhf:E2K99_23590 or dat:HRM2_16600 or hhf:E2K99_17030 or blr:BRLA_c014630 or hhf:E2K99_18200 or chz:CHSO_2553 or rfs:C1I64_16725 or eclg:EC036_20430 or esj:SJ05684_b55300 or dgi:Desgi_2643 or hhf:E2K99_12570

5. Methanol Hydrogen Peroxide Oxidoreductase (rxn31397_c), EC 1.11.1.21, 1.11.1.6, 1.11.1.7
   H2O2 + Methanol => Formaldehyde + 2 H2O  (cytosol)
   Genes: mhor:MSHOH_3412 or rsa:RSal33209_0845 or hhf:E2K99_06080

6. Cyanoglycoside glucohydrolase (rxn32425_c), EC 3.2.1.21
   Cyanoglycoside + H2O <=> Cyanohydrin + D-Glucose  (cytosol)
   Genes: noa:BKM31_32915 or hhf:E2K99_25265 or now:GBF35_11770 or mfol:DXT68_14260

7. B-Galactosidase (rxn29965_c), EC 3.2.1.108, 3.2.1.23
   Galactose + D-Glucose => LACT + H2O  (cytosol)
   Genes: kpnk:BN49_2708

8. ethanol:quinone oxidoreductase (rxn16323_c), EC 1.1.5.5
   Ethanol + Q <=> Acetaldehyde + QH2  (cytosol)
   Genes: raq:Rahaq2_4653 or bcep:APZ15_31720 or hhf:E2K99_23630 or hhf:E2K99_17340 or hfr:G5S34_15390 or hhf:E2K99_23570

9. UDP-N-acetyl-D-glucosamine:protein-O-beta-N-acetyl-D-glucosaminyl transferase (rxn16520_c), EC 2.4.1.255
   UDP-N-acetylglucosamine + [Protein]-L-serine <=> UDP + [Protein]-3-O-(N-acetyl-D-glucosaminyl)-L-serine  (cytosol)
   Genes: pdq:CL55_00004730 or kma:B9H00_16455 or azz:DEW08_22295 or hadh:FRZ61_11600 or htq:FRZ44_11400 or aza:AZKH_0787 or magn:WV31_07700

10. Monocarboxylic acid amide amidohydrolase (rxn06522_c), EC 3.5.1.4
   Monocarboxylic acid amide + H2O <=> NH3 + Carboxylic acid  (cytosol)
   Genes: hhf:E2K99_06585 or cfl:Cfla_2780 or vei:Veis_0353 or kra:Krad_2081 or lagg:B0E33_10030 or hhf:E2K99_06745 or hhf:E2K99_19340 or hhf:E2K99_14025

11. (R,R)-Tartrate Carboxy-Lyase (D-Glycerate-Forming) (rxn01285_c), EC 4.1.1.73
   H+ + Tartrate => Glycerate + CO2  (cytosol)
   Genes: hhf:E2K99_17210 or hhf:E2K99_07410

12. rxn03282 (rxn03282_c), EC 1.1.1.1
   5beta-Cholestane-3alpha,7alpha,26-triol + NAD <=> 3alpha,7alpha-Dihydroxy-5beta-cholestan-26-al + NADH + H+  (cytosol)
   Genes: ene:ENT_01630 or reh:H16_B0517 or nzo:SAMEA4504057_0298 or hse:Hsero_2795 or rpe:RPE_2019 or reh:H16_B1699

13. 3alpha,7alpha-Dihydroxy-5beta-cholestan-26-al:NAD+ oxidoreductase (rxn33557_c), EC 1.2.1.3
   H2O + NAD + 3alpha,7alpha-Dihydroxy-5beta-cholestan-26-al <=> 3alpha,7alpha-Dihydroxy-5beta-cholestanate + NADH + 2 H+  (cytosol)
   Genes: hhf:E2K99_11820 or hhf:E2K99_04265 or hhf:E2K99_05460 or bxe:Bxe_A0172 or rop:ROP_pROB01-04030 or hhf:E2K99_04750 or sld:T261_0279

14. ATP:N-acetyl-D-glucosamine 1-phosphotransferase (rxn15882_c), EC 2.7.1.162
   N-Acetyl-beta-D-glucosamine + ATP <=> 2-acetamido-2-deoxy-1-O-phosphonato-alpha-D-glucopyranose + ADP + H+  (cytosol)
   Genes: tni:TVNIR_0376 or mbas:ALGA_0544 or emx:FKV68_00190 or hhf:E2K99_03865

15. 2-Methyl-3-oxopropanoate:NAD+ oxidoreductase (CoA-propanoylating) (rxn00671_c), EC 1.2.1.27
   3-Oxo-2-methylpropanoate + NAD + CoA <=> Propionyl-CoA + NADH + CO2  (cytosol)
   Genes: hhf:E2K99_15770 or hhf:E2K99_24495 or hhf:E2K99_25340

16. Hydrogen Sulfide Nadp Oxidoreductase (rxn31408_c)
   3 H2O + NADP + H2S <=> NADPH + 5 H+ + Sulfite  (cytosol)
   Genes: pvr:PverR02_04340 or rpc:RPC_0660 or hhf:E2K99_05315 or hhf:E2K99_08600 or hhf:E2K99_15965 or bmyc:DJ92_1849 or psk:U771_05225

17. O3-Acetyl-L-serine acetate-lyase (adding hydrogen sulfide) (rxn33241_c), EC 2.5.1.47, 2.5.1.49
   H2S2O3 + O-Acetyl-L-serine + trdrd <=> Acetate + H+ + Sulfite + L-Cysteine + trdox  (cytosol)
   Genes: mgy:MGMSRv2__0393 or pfla:Pflav_073950 or hhf:E2K99_16915 or hhf:E2K99_18610 or salo:EF888_15515

18. Citrate Oxaloacetate-Lyase (Forming Acetate From The Pro-S Carboxymethyl Group Of Citrate) (rxn00265_c), EC 4.1.3.6
   Citrate <=> Acetate + Oxaloacetate  (cytosol)
   Genes: hhf:E2K99_14665 or hhf:E2K99_15315

19. acetyl-[acyl-carrier-protein]: malonateS-[acyl-carrier-protein]transferase (rxn14087_c), EC 2.3.1.187
   Malonate + H+ + Acetyl-ACP <=> Acetate + Malonyl-acyl-carrierprotein-  (cytosol)
   Genes: hhf:E2K99_14290

20. Protein biosynthesis (protein_rxn)
   0.5 L-Alanine + 0.25 L-Arginine + 0.5 L-Asparagine + 0.5 L-Aspartate + 0.05 L-Cysteine + 0.25 L-Glutamine + 0.5 L-Glutamate + 0.5 Glycine + 0.05 L-Histidine + 0.5 L-Isoleucine + 0.5 L-Leucine + 0.5 L-Lysine + 0.25 L-Methionine + 0.5 L-Phenylalanine + 0.25 L-Proline + 0.5 L-Serine + 0.5 L-Threonine + 0.05 L-Tryptophan + 0.25 L-Tyrosine + 0.5 L-Valine + H2O + 20 ATP => Protein biosynthesis + 20 ADP + 20 Phosphate  (cytosol)

21. Biomass Reaction (biomass_GmPos)
   0.4 Protein biosynthesis + 0.15 RNA transcription + 0.05 DNA replication + 0.05 Lipid + 0.2 Cell Wall polymer + 0.2 Cofactor Pool + 20 H2O + 20 ATP => Biomass + 20 ADP + 20 Phosphate  (cytosol)

22. 4-(phosphonooxy)threonine:NAD oxidoreductase (rxn11663_c), EC 1.1.1.262
   NAD + 4-(Phosphonooxy)-threonine => NADH + CO2 + 3-Amino-2-oxopropyl phosphate  (cytosol)
   Genes: hhf:E2K99_03880 or rhj:HZY79_12550

23. 4-Carboxy-4-hydroxy-2-oxoadipate hydro-lyase (rxn03272_c), EC 4.2.1.80
   4-Carboxy-4-hydroxy-2-oxoadipate <=> H2O + 4-Carboxy-2-oxo-3-hexenedioate  (cytosol)
   Genes: hrb:Hrubri_0406 or hhf:E2K99_17385 or hhf:E2K99_14235

24. 4-Carboxy-2-oxo-3-hexenedioate delta2,delta4-2-oxo,delta3-isomerase (rxn03092_c), EC 5.3.3.10
   4-Carboxy-2-oxo-3-hexenedioate <=> 4-Carboxy-2-hydroxyhexa-2,4-dienedioate  (cytosol)
   Genes: hhf:E2K99_01500

25. Acetaldehyde oxime hydro-lyase (rxn02030_c), EC 4.99.1.5
   Aldoxime <=> R-CN + H2O  (cytosol)
   Genes: noh:G5V57_16060

26. ATP:adenylylsulfate 3'-phosphotransferase (rxn03372_c), EC 2.7.1.25
   Adenylylselenate + ATP <=> 3'-Phosphoadenylylselenate + ADP + H+  (cytosol)
   Genes: brk:CWS35_01960 or nmv:NITMOv2_0338 or rhw:BFN03_11395 or aot:AcetOri_orf00361 or sno:Snov_3279 or rpc:RPC_4017

27. ATP:sedoheptulose 1-phosphotransferase (rxn15430_c), EC 2.7.1.3
   beta-D-Sedoheptulose + ATP <=> Sedoheptulose 1-phosphate + ADP + H+  (cytosol)
   Genes: hna:Hneap_0029

28. menaquinol:O2 oxidoreductase (H+-transporting) (rxn16334_c), EC 1.10.3.12
   O2 + 2 Menaquinol <=> 2 H2O + 2 mql7  (cytosol)
   Genes: afl:Aflv_0274 or gsr:GS3922_15980 or pms:KNP414_07180 or anx:ACH33_00660

29. acetyl-CoA:phosphinothricin N-acetyltransferase (rxn15875_c), EC 2.3.1.183
   L-2-Amino-4-(hydroxymethylphosphinyl)butanoate + Acetyl-CoA <=> N-Acetylphinothricin + CoA + H+  (cytosol)
   Genes: vsp:VS_1280 or sxi:SXIM_43020

30. Malate Oxidase (rxn20161_c), EC 1.1.3.3
   O2 + L-Malate => H2O2 + Oxaloacetate  (cytosol)
   Genes: hhf:E2K99_21830

31. Aconitate Hydratase, Glyoxysome (rxn35518_c), EC 4.2.1.3
   Citrate <=> Isocitrate  (cytosol)
   Genes: thac:CSC3H3_16310 or hhf:E2K99_15325 or hyf:DTO96_101282

32. Udp-N-Acetyl-D-Galactosamine:D-Glucuronyl-N-Acetyl-1,3-Beta-D-Galactosaminylproteoglycan Beta-1,4-N-Acetylgalactosaminyltransferase (rxn06741_c), EC 2.4.1.175
   D-Glucuronyl-N-acetyl-1,3-beta-D-galactosaminylproteoglycan + UDP-N-acetyl-D-galactosamine <=> N-Acetyl-beta-D-galactosaminyl-1,4-beta-D-glucuronyl-N-acetyl-1,3- beta-D-galactosaminylproteoglycan + UDP  (cytosol)
   Genes: aym:YM304_30210

33. Os03g0599800 protein (rxn21936_c), EC 5.4.99.30
   UDP-L-arabinofuranose <=> UDP-L-arabinose  (cytosol)
   Genes: panp:PSNIH2_13110 or pgz:C2E15_05475

34. 3'(2'),5'-BISPHOSPHATE-NUCLEOTIDASE-RXN (rxn32810_c), EC 3.1.3.7
   H2O + Adenosine 3-5-bisphosphate => Phosphate + AMP  (cytosol)
   Genes: dal:Dalk_2742 or kst:KSMBR1_2007 or hhf:E2K99_16895

35. tRNA containing 5-carboxymethylaminomethyl-2-thiouridine:oxygenoxidoreductase (rxn13976_c), EC 1.5.3.-
   tRNA containing cnm5s2U + H2O + O2 <=> tRNA containing 5-aminomethyl-2-thiouridine + H2O2 + Glyoxalate  (cytosol)
   Genes: hhf:E2K99_25170

36. ASPAROXO-RXN (rxn19210_c), EC 2.6.1.-
   Glyoxalate + L-Asparagine <=> Glycine + 2-Oxosuccinamate  (cytosol)

37. S-adenosyl-L-methionine:tRNA 5-methylaminomethyl-2-thiouridinemethyltransferase (rxn14216_c), EC 2.1.1.61
   tRNA containing 5-aminomethyl-2-thiouridine + S-Adenosyl-L-methionine <=> tRNA containing 5-methylaminomethyl-2-thiouridylate + S-Adenosyl-homocysteine + H+  (cytosol)
   Genes: hhf:E2K99_25170

38. precorrin-6Y C5,15-methyltransferase (decarboxylating) (rxn04051_c), EC 2.1.1.132
   Cobalt-precorrin 6B + 2 S-Adenosyl-L-methionine <=> Cobalt-precorrin 8 + CO2 + 2 S-Adenosyl-homocysteine + H+  (cytosol)
   Genes: mmil:sm9_0816 or hhf:E2K99_14150 or msub:BK009_04025 or sync:CB0101_12765

39. CTP:tRNA cytidylyltransferase (rxn16221_c), EC 2.7.7.72
   tRNA with a 3' cytidine + CTP <=> tRNA with a 3' CC + PPi + H+  (cytosol)
   Genes: sfu:Sfum_0679 or asac:ATHSA_1830 or hhf:E2K99_22095 or bbat:Bdt_1797

40. ATP:tRNA adenylyltransferase (rxn16223_c), EC 2.7.7.72
   tRNA with a 3' CC + ATP <=> tRNA with a 3' CCA end + PPi + H+  (cytosol)
   Genes: sfu:Sfum_0679 or asac:ATHSA_1830 or hhf:E2K99_22095 or bbat:Bdt_1797

41. (FeFe)-hydrogenase (rxn35454_c), EC 1.12.7.2, 1.12.99.-
   2 H+ + 2 Reducedferredoxin <=> 2 Oxidizedferredoxin + H2  (cytosol)
   Genes: emi:Emin_1130 or atm:ANT_22050

42. Zeta Carotene Hydrogen Donor Oxygen Oxidoreductase (rxn31452_c)
   Neurosporene + H2 => zeta-Carotene  (cytosol)
   Genes: mrd:Mrad2831_5038 or nno:NONO_c55590

43. Se-Adenosylselenohomocysteine hydrolase (rxn03378_c), EC 3.3.1.1
   Se-Adenosylselenohomocysteine + H2O <=> Selenohomocysteine + Adenosine  (cytosol)
   Genes: hhf:E2K99_22130

44. glutathione-disulfide reductase (rxn34789_c), EC 1.8.1.7
   NADH + H+ + Oxidized glutathione <=> NAD + 2 GSH  (cytosol)
   Genes: hhf:E2K99_17055

45. 2-Propyn-1-al:NAD+ oxidoreductase (rxn32956_c), EC 1.2.1.3
   2-Propyn-1-al + H2O + NAD <=> Propynoate + NADH + 2 H+  (cytosol)
   Genes: hhf:E2K99_11820 or hhf:E2K99_04265 or hhf:E2K99_05460 or bxe:Bxe_A0172 or rop:ROP_pROB01-04030 or hhf:E2K99_04750 or sld:T261_0279

46. (S)-2-Acetolactate pyruvate-lyase (carboxylating) (rxn34626_c), EC 2.2.1.6
   Pyruvate + 2-Hydroxyethyl-ThPP <=> (2S)-2-hydroxy-2-methyl-3-oxobutanoate + TPP  (cytosol)
   Genes: hhf:E2K99_08770 or hhf:E2K99_23245 or hhf:E2K99_20290 or hse:Hsero_1736 or rub:GBA63_11955

47. (S)-2-Aceto-2-hydroxybutanoate pyruvate-lyase (carboxylating) (rxn31792_c), EC 2.2.1.6
   2-Oxobutyrate + 2-Hydroxyethyl-ThPP <=> 2-Aceto-2-hydroxybutanoate + TPP  (cytosol)
   Genes: hhf:E2K99_08770 or hhf:E2K99_23245 or hhf:E2K99_20290 or hse:Hsero_1736 or rub:GBA63_11955

48. 2-Acetolactate pyruvate-lyase (carboxylating) (rxn33391_c), EC 2.2.1.6
   Pyruvate + 2-Hydroxyethyl-ThPP <=> TPP + ALCTT  (cytosol)
   Genes: hhf:E2K99_08770 or hhf:E2K99_23245 or hhf:E2K99_20290 or hse:Hsero_1736 or rub:GBA63_11955

49. tRNA-guanine:queuine tRNA-ribosyltransferase (rxn06485_c), EC 2.4.2.29
   Base Q + tRNA guanine <=> tRNA queuine + Guanine  (cytosol)
   Genes: hhf:E2K99_06005 or psf:PSE_3210

50. N-Acetylmuramoyl-Ala amidohydrolase (rxn02875_c), EC 3.5.1.28
   N-Acetylmuramoyl-Ala + H2O <=> N-Acetyl-D-muramoate + L-Alanine  (cytosol)
   Genes: cth:Cthe_0605 or srq:SR187_6300 or ceg:D0C16_20500 or roc:HF520_02550 or hhf:E2K99_04055 or non:NOS3756_29020 or spse:SULPSESMR1_00619

51. 2-dehydro-L-idonate:NADP+ 5-oxidoreductase (rxn15833_c), EC 1.1.1.274
   2-Dehydro-D-galactonate + NADP <=> 2,5-diketo-D-gluconate + NADPH + H+  (cytosol)
   Genes: maqu:Maq22A_c27590 or bgg:CFK41_04125

52. Nicotinate Nucleotide Pyrophosphate Phosphoribosyltransferase Carboxylating (rxn31437_c)
   H+ + 5 PRPP + 3 Quinolinate => 13 CO + 6 PPi + 3 Nicotinate ribonucleotide  (cytosol)
   Genes: hhf:E2K99_13035

53. (5-L-Glutamyl)-Peptide:Se-Methylselenocysteine 5-Glutamyltransferase (rxn06817_c), EC 2.3.2.2
   Se-Methylselenocysteine + (5-L-Glutamyl)-peptide <=> 5-L-Glutamyl-Se-methylselenocysteine + Peptide  (cytosol)
   Genes: hhf:E2K99_09380 or xcc:XCC0291 or hhf:E2K99_05130

54. gamma-glutamyltranspeptidase family protein (rxn31675_c), EC 2.3.2.2
   Leukotriene C4 + H2O <=> LTD4 + 2-Aminoglutaric acid  (cytosol)
   Genes: hhf:E2K99_09380 or xcc:XCC0291 or hhf:E2K99_05130

55. Gamma Glutamyl Beta Aminopropiononitrile Amidohydrolase (rxn31443_c)
   2-Aminoglutaric acid + H+ + L-3-Cyanoalanine => gamma-Glutamyl-3-aminopropiononitrile + H2O + CO2  (cytosol)
   Genes: hhf:E2K99_09380 or xcc:XCC0291 or hhf:E2K99_05130

56. 4-amino-4-deoxy-alpha-L-arabinopyranosyl ditrans,octacis-undecaprenyl phosphate:KDO2-lipid A 4-amino-4-deoxy-alpha-L-arabinopyranosyltransferase (rxn16623_c), EC 2.4.2.43
   kdo2-lipid a + Undecaprenyl phosphate alpha-L-Ara4N <=> alpha-Kdo-(2->4)-alpha-Kdo-(2->6)-[4-P-L-Ara4N]-lipid A + (2Z,6Z,10Z,14Z,18Z,22Z,26Z,30Z,34E,38E)-3,7,11,15,19,23,27,31,35,39,43-undecamethyltetratetraconta-2,6,10,14,18,22,26,30,34,38,42-undecaen-1-yl phosphate  (cytosol)
   Genes: lrs:PX52LOC_02668 or sniv:SFSGTM_08810 or pcq:PcP3B5_10950

57. UDP-glucose:ditrans,octacis-undecaprenyl-phosphate glucose phosphotransferase (rxn16485_c), EC 2.7.8.31
   (2Z,6Z,10Z,14Z,18Z,22Z,26Z,30Z,34E,38E)-3,7,11,15,19,23,27,31,35,39,43-undecamethyltetratetraconta-2,6,10,14,18,22,26,30,34,38,42-undecaen-1-yl phosphate + UDP-glucose <=> alpha-D-Glucopyranosyl-diphospho-ditrans,octacis-undecaprenol + UMP  (cytosol)
   Genes: psd:DSC_07625

58. Undecaprenyl Phosphate-Alpha-L-Ara4N Transferase (rxn22826_c), EC 2.4.2.43
   Lipid IV(A) + Undecaprenyl phosphate alpha-L-Ara4N <=> Lipid IIA + (2Z,6Z,10Z,14Z,18Z,22Z,26Z,30Z,34E,38E)-3,7,11,15,19,23,27,31,35,39,43-undecamethyltetratetraconta-2,6,10,14,18,22,26,30,34,38,42-undecaen-1-yl phosphate  (cytosol)
   Genes: lrs:PX52LOC_02668 or sniv:SFSGTM_08810 or pcq:PcP3B5_10950

59. Undecaprenyl Phosphate-Alpha-L-Ara4N Transferase (rxn22827_c), EC 2.4.2.43
   kdo2-lipid iva + Undecaprenyl phosphate alpha-L-Ara4N <=> 4'-alpha-L-Ara4N-alpha-KDO-(2->4)-alpha-KDO-(2->6)-lipid IVA + (2Z,6Z,10Z,14Z,18Z,22Z,26Z,30Z,34E,38E)-3,7,11,15,19,23,27,31,35,39,43-undecamethyltetratetraconta-2,6,10,14,18,22,26,30,34,38,42-undecaen-1-yl phosphate  (cytosol)
   Genes: lrs:PX52LOC_02668 or sniv:SFSGTM_08810 or pcq:PcP3B5_10950

60. Dihydrolipoamide Dehydrogenase (rxn38078_c), EC 1.8.1.4
   NAD + Dihydrolipoamide <=> NADH + H+ + Lipoamide  (cytosol)
   Genes: hhf:E2K99_15260 or hhf:E2K99_07365

61. PYRUVATEDECARB-RXN (rxn38276_c), EC 1.2.4.1
   Lipoamide + Pyruvate + H+ => S-Acetyldihydrolipoamide + CO2  (cytosol)
   Genes: hhf:E2K99_07355 or hhf:E2K99_20700

62. 3-Methyl-2-Oxobutanoate:Lipoamide Oxidoreductase(Decarboxylating And Acceptor-2-Methylpropanoylating) (rxn30541_c), EC 1.2.4.4
   H+ + 3-Methyl-2-oxobutanoate + Lipoamide => S-(2-Methylpropionyl)-dihydrolipoamide + CO2  (cytosol)
   Genes: phm:PSMK_10410

63. 2-oxoisovalerate dehydrogenase, putative / 3-methyl-2-oxobutanoate dehydrogenase, putative / branched-chain alpha-keto acid dehydrogenase E1 alpha subunit, putative (rxn31250_c), EC 1.2.4.4
   2-Oxo-3-methylvalerate + H+ + Lipoamide <=> S-(2-Methylbutanoyl)-dihydrolipoamide + CO2  (cytosol)
   Genes: phm:PSMK_10410

64. 1.3.1.10-RXN (rxn37889_c), EC 1.3.1.104, 1.3.1.39
   Acyl-[acyl-carrier protein] + NADP <=> trans-2,3-Dehydroacyl-[acyl-carrier protein] + NADPH + H+  (cytosol)
   Genes: hhf:E2K99_17755

65. rxn07391 (rxn07391_c)
   beta-Carotene => Isorenieratene + 8 H+  (cytosol)
   Genes: paa:Paes_1698

66. Udp Glucose Nad 6 Oxidoreductase (rxn31394_c)
   H2O + NAD + UDP-glucose => NADH + 4 H+ + UDPglucuronate  (cytosol)
   Genes: hhf:E2K99_11635 or slu:KE3_0790 or hhf:E2K99_18755

67. Alpha-D-Glucuronate:N-Acetyl-Beta-D-Galactosaminyl-(1->4)-Beta-D-Glucuronosyl-Proteoglycan 3-Beta-Glucuronosyltransferase (rxn07241_c), EC 2.4.1.226
   N-Acetyl-beta-D-galactosaminyl-(1->4)-beta-D- glucuronosylproteoglycan + UDPglucuronate <=> beta-D-Glucuronosyl-(1->3)-N-acetyl-beta-D-galactosaminyl-(1->4)- beta-D-glucuronosylproteoglycan + UDP  (cytosol)
   Genes: aym:YM304_30210

68. Histidinol dehydrogenase (rxn28381_c), EC 1.1.1.23
   H2O + 2 NAD + L-Histidinol <=> 2 NADH + 3 H+ + L-Histidine  (cytosol)
   Genes: hhf:E2K99_21215 or cdf:CD630_15820

69. Atp:L-Selenomethione S-Adenosyltransferase (rxn03264_c), EC 2.5.1.6
   H2O + ATP + Selenomethionine <=> Se-Adenosylselenomethionine + Phosphate + PPi + H+  (cytosol)
   Genes: hhf:E2K99_22135

70. Fructokinase (rxn33497_c), EC 2.7.1.1, 2.7.1.4
   ATP + D-Fructose <=> ADP + H+ + D-fructose-6-phosphate  (cytosol)
   Genes: hhf:E2K99_02485

71. methylamine:oxygen oxidoreductase (deaminating) (copper-containing) (rxn04140_c), EC 1.4.3.21
   H2O + O2 + Methanamine => NH3 + H2O2 + Formaldehyde  (cytosol)
   Genes: hhf:E2K99_14770

72. [enzyme]-S-sulfanylcysteine:tRNA-uridine sulfurtransferase(ATP-hydrolysing) (rxn14132_c), EC 2.8.1.4
   tRNA uridine + C15812 + ATP <=> tRNA containing s2U + C15811 + PPi + AMP  (cytosol)
   Genes: fph:Fphi_1863 or hhf:E2K99_03815 or rxy:Rxyl_1354

73. L-Phenylalanine,Tetrahydrobiopterin:Oxygen Oxidoreductase(4-Hydroxylating) (rxn04989_c), EC 1.14.16.1
   O2 + L-Phenylalanine + Tetrahydrobiopterin => 4a-Hydroxytetrahydrobiopterin + L-Tyrosine  (cytosol)
   Genes: hhf:E2K99_22085

74. 4a-hydroxytetrahydrobiopterin hydro-lyase (rxn03236_c), EC 4.2.1.96
   4a-Hydroxytetrahydrobiopterin <=> H2O + Dihydrobiopterin  (cytosol)
   Genes: hhf:E2K99_07215

75. Gallate:oxygen 4,5-oxidoreductase (decyclizing) (rxn02533_c), EC 1.13.11.8
   O2 + Gallate => 4-Carboxy-2-hydroxyhexa-2,4-dienedioate + 2 H+  (cytosol)
   Genes: hhf:E2K99_06675

76. Fadh2:Nad+ Oxidoreductase (rxn08458_c), EC 1.5.1.37
   NADH + FAD + H+ <=> NAD + FADH2  (cytosol)
   Genes: hhf:E2K99_06565 or hhf:E2K99_07490

77. Reduced-Riboflavin:Nad+ Oxidoreductase (rxn08521_c), EC 1.5.1.30, 1.5.1.41
   NADH + 2 H+ + Riboflavin <=> Reduced riboflavin + NAD  (cytosol)
   Genes: hhf:E2K99_06565 or hhf:E2K99_07490

78. Glucose 6-Phosphate Dehydrogenase (G6P-A) (rxn35355_c), EC 1.1.1.49
   NADP + 6-O-phosphonato-alpha-D-glucopyranose <=> NADPH + H+ + 6-phospho-D-glucono-1-5-lactone  (cytosol)
   Genes: hhf:E2K99_05235

79. Protein N6 Octanoyl Lysine Sulfur Sulfurtransferase (rxn31528_c)
   S-Adenosyl-L-methionine + 2 S + Protein N6-(octanoyl)lysine <=> Protein N6-(lipoyl)lysine + L-Methionine + H+ + 5'-Deoxyadenosine  (cytosol)
   Genes: hhf:E2K99_25210

80. GDP-mannose:D-Glc-beta-(1->4)-Glc-alpha-1-diphospho-ditrans,octacis-undecaprenol 3-alpha-mannosyltransferase (rxn16581_c), EC 2.4.1.252
   D-Glc-beta-(1->4)-Glc-alpha-1-diphospho-ditrans,octacis-undecaprenol + GDP-mannose <=> D-Man-alpha-(1->3)-D-Glc-beta-(1->4)-D-Glc-alpha-1-diphospho-ditrans,octacis-undecaprenol + GDP  (cytosol)
   Genes: fes:HER31_17020

81. DNA replication (dna_rxn)
   dATP + 0.5 dCTP + TTP + 0.5 dGTP + 4 ATP + H2O => DNA replication + 4 ADP + 4 Phosphate + PPi  (cytosol)

82. NCAIR synthetase and NCAIR mutase (rxn05229_c)
   ATP + H2CO3 + AIR => ADP + Phosphate + H+ + 5'-Phosphoribosyl-4-carboxy-5-aminoimidazole  (cytosol)

83. Cofactor Pool (cofactor_rxn)
   0.005 Mn2+ + 0.005 Na+ + 0.005 K+ + 0.005 BIOT + 0.005 PAN + 0.005 Pyridoxol + 0.005 Folate + 0.005 Nicotinamide + 0.005 ABEE + 0.005 Riboflavin + 0.005 Thiamin + 0.005 Co2+ + 0.005 Mg + 0.005 Ca2+ + 0.005 Fe2+ + 0.005 Cl- + 0.005 Acetyl-CoA + 0.0005 CoA + 0.0005 FAD + 0.005 NAD + 0.005 NADH + 0.005 NADP + 0.005 NADPH + 0.005 ATP + 0.005 ADP + 0.5 Phosphate + 0.005 PPi + 0.005 GTP + 0.005 GDP => Cofactor Pool  (cytosol)

84. palmitoyl-UDP-glucosyltransferase (monoglucosyl) (rxn10280_c)
   1,2-Diacyl-sn-glycerol dihexadecanoyl + UDP-glucose <=> UDP + Monoglucosyl-1,2 dipalmitoylglycerol  (cytosol)

85. palmitoyl-UDP-glucosyltransferase (diglucosyl) (rxn10271_c)
   Monoglucosyl-1,2 dipalmitoylglycerol + UDP-glucose <=> Diglucosyl-1,2 dipalmitoylglycerol + UDP  (cytosol)

86. Lipid composition (lipid_rxn)
   0.005 Phosphatidylglycerol dioctadecanoyl + 0.005 Diglucosyl-1,2 dimyristoylglycerol + 0.005 Monoglucosyl-1,2 dimyristoylglycerol + 0.005 Phosphatidylglycerophosphate ditetradecanoyl + 0.005 Phosphatidylglycerophosphate dihexadecanoyl + 0.005 Diglucosyl-1,2 dipalmitoylglycerol + 0.005 Monoglucosyl-1,2 dipalmitoylglycerol => Lipid  (cytosol)

87. mevalonate kinase (utp) (rxn09614_c)
   UTP + Mevalonic acid <=> 5-phosphomevalonate + UDP + H+  (cytosol)

88. diacylglycerol kinase (n-C16:0) (rxn34879_c), EC 2.7.1.107
   ATP + 1,2-Diacyl-sn-glycerol dihexadecanoyl <=> 1,2-dihexadecanoyl-sn-glycerol 3-phosphate + ADP  (cytosol)

89. CDP-diacylglycerol synthetase (n-C16:0) (rxn08309_c), EC 2.7.7.41
   CTP + 1,2-dihexadecanoyl-sn-glycerol 3-phosphate <=> PPi + H+ + CDP-1,2-dihexadecanoylglycerol  (cytosol)

90. Phosphatidylglycerol synthase (n-C16:0) (rxn09111_c), EC 2.7.8.5
   CDP-1,2-dihexadecanoylglycerol + Glycerol-3-phosphate <=> Phosphatidylglycerophosphate dihexadecanoyl + CMP  (cytosol)

91. Phospholipase A1 (phosphatidate, n-C16:0) (periplasm) (rxn09126_c), EC 3.1.1.32
   H2O + 1,2-dihexadecanoyl-sn-glycerol 3-phosphate <=> H+ + Palmitate + 2-hexadecanoyl-sn-glycerol 3-phosphate  (cytosol)

92. Lysophospholipase L2 (2-acylglycerophosphotidate, n-C16:0) (rxn08820_c), EC 3.1.1.5
   2-hexadecanoyl-sn-glycerol 3-phosphate + H2O <=> 2 H+ + Glycerol-3-phosphate + Palmitate  (cytosol)

93. Phosphatidylglycerol synthase (n-C14:0) (rxn09109_c), EC 2.7.8.5
   CDP-1,2-ditetradecanoylglycerol + Glycerol-3-phosphate <=> Phosphatidylglycerophosphate ditetradecanoyl + CMP  (cytosol)

94. Lysophospholipase L1 (2-acylglycerophosphotidate, n-C18:0) (periplasm) (rxn08801_c), EC 3.1.1.5
   H2O + 1-octadecanoyl-sn-glycerol 3-phosphate <=> H+ + Glycerol-3-phosphate + ocdca  (cytosol)

95. glycerol-3-phosphate acyltransferase (C14:0) (rxn08547_c), EC 2.3.1.15
   Glycerol-3-phosphate + Myristoyl-ACP <=> ACP + 1-tetradecanoyl-sn-glycerol 3-phosphate  (cytosol)

96. 1-tetradecanoyl-sn-glycerol 3-phosphate O-acyltransferase (n-C14:0) (rxn08084_c), EC 2.3.1.51
   1-tetradecanoyl-sn-glycerol 3-phosphate + H+ + Myristoyl-ACP <=> 1,2-ditetradecanoyl-sn-glycerol 3-phosphate + ACP  (cytosol)

97. CDP-diacylglycerol synthetase (n-C14:0) (rxn08307_c), EC 2.7.7.41
   CTP + 1,2-ditetradecanoyl-sn-glycerol 3-phosphate <=> PPi + H+ + CDP-1,2-ditetradecanoylglycerol  (cytosol)

98. diacylglycerol kinase (n-C14:0) (rxn08295_c), EC 2.7.1.107
   ATP + 1,2-Diacyl-sn-glycerol ditetradecanoyl <=> ADP + 1,2-ditetradecanoyl-sn-glycerol 3-phosphate  (cytosol)

99. Phospholipase A2 (phosphatidate, n-C18:0) (periplasm) (rxn09149_c), EC 3.1.1.4
   1,2-dioctadecanoyl-sn-glycerol 3-phosphate + H2O <=> 1-octadecanoyl-sn-glycerol 3-phosphate + 2 H+ + ocdca  (cytosol)

100. alcohol dehydrogenase [NAD(P)+] (rxn35957_c), EC 1.1.1.71
   NADP + H+ + Fenchyl alcohol <=> NADPH + (R)-(+)-Citronellal  (cytosol)

101. Aldehyde Dehydrogenase [Nad(P)+] (rxn36480_c), EC 1.2.1.5
   (R)-(+)-Citronellal + H2O + NAD <=> Decanoate + NADH  (cytosol)

102. myristoyl-UDP-glucosyltransferase (monoglucosyl) (rxn10281_c)
   1,2-Diacyl-sn-glycerol ditetradecanoyl + UDP-glucose <=> UDP + Monoglucosyl-1,2 dimyristoylglycerol  (cytosol)

103. myristoyl-UDP-glucosyltransferase (diglucosyl) (rxn10272_c)
   UDP-glucose + Monoglucosyl-1,2 dimyristoylglycerol <=> UDP + Diglucosyl-1,2 dimyristoylglycerol  (cytosol)

104. Sodium Pump (rxn18910_c), EC 3.6.3.9, 7.2.2.l
   H2O [extracellular] + ATP [cytosol] + 2 K+ [extracellular] + 3 Na+ [extracellular] <=> ADP [cytosol] + Phosphate [cytosol] + H+ [cytosol] + 2 K+ [cytosol] + 3 Na+ [cytosol]

105. RNA transcription (rna_rxn)
   0.5 CTP + 0.5 UTP + 2 ATP + 0.5 GTP + H2O => RNA transcription + 2 ADP + 2 Phosphate + PPi  (cytosol)

106. Peptidoglycan synthesis (peptidoglycan_rxn)
   Undecaprenyl-diphospho-N-acetylmuramoyl-(N-acetylglucosamine)-L-alanyl-gamma-D-glutamyl-L-lysyl-D-alanyl-D-alanine + Undecaprenyl-diphospho-N-acetylmuramoyl--N-acetylglucosamine-L-ala-D-glu-meso-2-6-diaminopimeloyl-D-ala-D-ala + 4 ATP + H2O => generic peptidoglycan (mass) + Bactoprenyl diphosphate + 0.5 D-Alanine + 4 ADP + 4 Phosphate  (cytosol)

107. Gram positive cell wall biosynthesis (GmPos_cellwall)
   0.05 Teichoic acid + 1.5 generic peptidoglycan (mass) => Cell Wall polymer  (cytosol)

108. Teichoic acid biosynthesis (teichoicacid_rxn)
   N-Acetyl-beta-D-mannosaminyl-1,4-N-acetyl-D- glucosaminyldiphosphoundecaprenol + CDPglycerol => CMP + Teichoic acid  (cytosol)

109. Fatty acid oxidation (n-C16:0) (rxn10104_c)
   7 NADH + PPi + AMP + 8 Acetyl-CoA + 8 H+ + 7 FADH2 => 7 H2O + ATP + 7 NAD + 8 CoA + 7 FAD + Palmitate  (cytosol)

110. Fatty acid oxidation (octadecanoate) (rxn10106_c)
   8 NADH + PPi + AMP + 9 Acetyl-CoA + 9 H+ + 8 FADH2 => 8 H2O + ATP + 8 NAD + 9 CoA + 8 FAD + ocdca  (cytosol)

111. Cytochrome C Oxidase (rxn33884_c), EC 1.7.2.1, 1.9.3.1
   4 Cytochrome c2+ + O2 + 4 H+ <=> 4 Cytochrome c3+ + 2 H2O  (cytosol)
   Genes: hhf:E2K99_21545 or com:CMT41_14225 or spoi:IMCC21906_00544 or hhf:E2K99_21525 or rhj:HZY79_01585 or ncv:NCAV_1585 or hhy:Halhy_4875 or hhf:E2K99_21540

112. Nitrite:(acceptor) oxidoreductase (rxn14173_c), EC 1.7.99.4
   Nitrite + H2O + 2 Cytochrome c3+ <=> Nitrate + 3 H+ + 2 Cytochrome c2+  (cytosol)
   Genes: csz:CSSP291_07365 or hhf:E2K99_14900

113. Acetyl-Coa Carboxylase (Biotin-Dependent) (rxn34705_c), EC 6.4.1.2
   Carboxybiotin-carboxyl-carrier protein + Acetyl-CoA <=> Holo-[carboxylase] + Malonyl-CoA  (cytosol)
   Genes: hhf:E2K99_16940 or hhf:E2K99_09520

114. B-Ketoacyl Synthetase (Palmitate, N-C16:0) (rxn05291_c)
   14 NADPH + Acetyl-CoA + 20 H+ + 7 Malonyl-CoA => 6 H2O + 14 NADP + 8 CoA + 7 CO2 + Palmitate  (cytosol)

115. B-Ketoacyl Synthetase (Octadecanoate) (rxn10029_c)
   16 NADPH + Acetyl-CoA + 23 H+ + 8 Malonyl-CoA => 7 H2O + 16 NADP + 9 CoA + 8 CO2 + ocdca  (cytosol)

116. biotin carboxylase (rxn34708_c), EC 6.3.4.14
   ATP + H2CO3 + Holo-[carboxylase] <=> ADP + Phosphate + H+ + Carboxybiotin-carboxyl-carrier protein  (cytosol)
   Genes: hhf:E2K99_21300 or hhf:E2K99_02230

117. cardiolipin synthase (periplasmic, n-C18:0) (rxn08231_c)
   2 Phosphatidylglycerol dioctadecanoyl <=> cardiolipin tetraoctadecanoyl + Glycerol  (cytosol)

118. cardiolipin hydrolase (periplasm, n-C18:0) (rxn08224_c)
   cardiolipin tetraoctadecanoyl + H2O <=> 1,2-dioctadecanoyl-sn-glycerol 3-phosphate + Phosphatidylglycerol dioctadecanoyl  (cytosol)

Genes: maad:AZF01_09170, dfd:Desfe_1210, hhf:E2K99_22565, hla:Hlac_3491, hhf:E2K99_10190, sdf:ACG33_12880, sdr:SCD_n01506, pgo:FSB84_16470, gei:GEI7407_1608, sulf:CAP31_05005, obt:OPIT5_25075, amr:AM1_1960, mme:Marme_1643, psuu:Psuf_074940, rcp:RCAP_rcc02634, oac:Oscil6304_4539, pht:BLM14_10260, arp:NIES39_C01090, man:A11S_2105, ahu:A6A40_04110, dwd:DSCW_56680, ome:OLMES_3581, dov:DSCO28_27300, syj:D082_17190, dpr:Despr_2358, arb:A9P82_06070, dsf:UWK_03521, pseg:D3H65_14115, stha:NCTC11429_05170, pep:AQ505_20000, mtim:DIR46_02860, sphy:CHN51_07405, gba:J421_2715, acp:A2cp1_2397, bsol:FSW04_18635, abq:ABAZ39_16535, deu:DBW_1368, syz:MYO_12290, afw:Anae109_2257, mlg:CWB41_12510, kal:KALB_2852, slac:SKTS_23530, wed:wNo_00860, mfu:LILAB_33145, amah:DLM_2714, pbh:AAW51_0027, slac:SKTS_20840, gtl:EP073_05690, acp:A2cp1_1566, kst:KSMBR1_1896, mej:Q7A_2577, amyt:AMYT_1413, rca:Rcas_0743, bbar:RHAL1_02236, gog:C1280_36345, ccro:CMC5_062170, ali:AZOLI_0976, dal:Dalk_2974, let:O77CONTIG1_02392, caby:Cabys_1929, lhk:LHK_02652, sva:SVA_0957, cyj:Cyan7822_4020, coh:EAV92_08875, gee:GM3708_805, seds:AAY24_11500, tjr:TherJR_1765, cale:FDN13_13375, can:Cyan10605_3168, acp:A2cp1_2585, gct:GC56T3_2023, talb:FTW19_03775, dsw:QR90_12930, tvi:Thivi_0694, mfla:GO485_06605, gph:GEMMAAP_03145, mai:MICA_2186, jaz:YQ44_08590, pen:PSEEN1461, salq:SYNTR_2283, des:DSOUD_2471, hhf:E2K99_21435, dax:FDQ92_08120, aab:A4R43_11530, caba:SBC2_21720, dao:Desac_1272, hhf:E2K99_21545, com:CMT41_14225, spoi:IMCC21906_00544, hhf:E2K99_21525, rhj:HZY79_01585, ncv:NCAV_1585, hhy:Halhy_4875, hhf:E2K99_21540, scot:HBA18_16695, gxy:GLX_14440, salh:HMF8227_02526, jeu:BJP62_14205, gxl:H845_206, amal:I607_15875, eco:b0315, kre:GWK63_13785, bcen:DM39_6865, vas:GT360_09370, ksc:CD178_01268, ect:ECIAI39_4563, cse:Cseg_0294, lbq:CKQ53_14005, lew:DAI21_21145, vvy:VVA0648, mrd:Mrad2831_5038, nno:NONO_c55590, hhf:E2K99_23590, dat:HRM2_16600, hhf:E2K99_17030, blr:BRLA_c014630, hhf:E2K99_18200, chz:CHSO_2553, rfs:C1I64_16725, eclg:EC036_20430, esj:SJ05684_b55300, dgi:Desgi_2643, hhf:E2K99_12570, mhor:MSHOH_3412, rsa:RSal33209_0845, hhf:E2K99_06080, noa:BKM31_32915, hhf:E2K99_25265, now:GBF35_11770, mfol:DXT68_14260, csz:CSSP291_07365, hhf:E2K99_14900, raq:Rahaq2_4653, bcep:APZ15_31720, hhf:E2K99_23630, hhf:E2K99_17340, hfr:G5S34_15390, hhf:E2K99_23570, pdq:CL55_00004730, kma:B9H00_16455, azz:DEW08_22295, hadh:FRZ61_11600, htq:FRZ44_11400, aza:AZKH_0787, magn:WV31_07700, hhf:E2K99_06585, cfl:Cfla_2780, vei:Veis_0353, kra:Krad_2081, lagg:B0E33_10030, hhf:E2K99_06745, hhf:E2K99_19340, hhf:E2K99_14025, hhf:E2K99_17210, hhf:E2K99_07410, kpnk:BN49_2708, ene:ENT_01630, reh:H16_B0517, nzo:SAMEA4504057_0298, hse:Hsero_2795, rpe:RPE_2019, reh:H16_B1699, tni:TVNIR_0376, mbas:ALGA_0544, emx:FKV68_00190, hhf:E2K99_03865, hhf:E2K99_15770, hhf:E2K99_24495, hhf:E2K99_25340, pvr:PverR02_04340, rpc:RPC_0660, hhf:E2K99_05315, hhf:E2K99_08600, hhf:E2K99_15965, bmyc:DJ92_1849, psk:U771_05225, hhf:E2K99_03880, rhj:HZY79_12550, hhf:E2K99_01500, hrb:Hrubri_0406, hhf:E2K99_17385, hhf:E2K99_14235, noh:G5V57_16060, hhf:E2K99_07355, hhf:E2K99_20700, brk:CWS35_01960, nmv:NITMOv2_0338, rhw:BFN03_11395, aot:AcetOri_orf00361, sno:Snov_3279, rpc:RPC_4017, hna:Hneap_0029, afl:Aflv_0274, gsr:GS3922_15980, pms:KNP414_07180, anx:ACH33_00660, vsp:VS_1280, sxi:SXIM_43020, hhf:E2K99_21830, thac:CSC3H3_16310, hhf:E2K99_15325, hyf:DTO96_101282, aym:YM304_30210, panp:PSNIH2_13110, pgz:C2E15_05475, dal:Dalk_2742, kst:KSMBR1_2007, hhf:E2K99_16895, hhf:E2K99_16940, hhf:E2K99_09520, hhf:E2K99_25170, sfu:Sfum_0679, asac:ATHSA_1830, hhf:E2K99_22095, bbat:Bdt_1797, hhf:E2K99_14665, hhf:E2K99_15315, emi:Emin_1130, atm:ANT_22050, hhf:E2K99_22130, hhf:E2K99_17055, psd:DSC_07625, hhf:E2K99_11820, hhf:E2K99_04265, hhf:E2K99_05460, bxe:Bxe_A0172, rop:ROP_pROB01-04030, hhf:E2K99_04750, sld:T261_0279, hhf:E2K99_08770, hhf:E2K99_23245, hhf:E2K99_20290, hse:Hsero_1736, rub:GBA63_11955, hhf:E2K99_06005, psf:PSE_3210, mgy:MGMSRv2__0393, pfla:Pflav_073950, hhf:E2K99_16915, hhf:E2K99_18610, salo:EF888_15515, cth:Cthe_0605, srq:SR187_6300, ceg:D0C16_20500, roc:HF520_02550, hhf:E2K99_04055, non:NOS3756_29020, spse:SULPSESMR1_00619, hhf:E2K99_21300, hhf:E2K99_02230, maqu:Maq22A_c27590, bgg:CFK41_04125, hhf:E2K99_13035, hhf:E2K99_09380, xcc:XCC0291, hhf:E2K99_05130, mmil:sm9_0816, hhf:E2K99_14150, msub:BK009_04025, sync:CB0101_12765, lrs:PX52LOC_02668, sniv:SFSGTM_08810, pcq:PcP3B5_10950, hhf:E2K99_15260, hhf:E2K99_07365, hhf:E2K99_17755, paa:Paes_1698, hhf:E2K99_11635, slu:KE3_0790, hhf:E2K99_18755, hhf:E2K99_21215, cdf:CD630_15820, hhf:E2K99_22135, hhf:E2K99_02485, hhf:E2K99_14770, fph:Fphi_1863, hhf:E2K99_03815, rxy:Rxyl_1354, phm:PSMK_10410, hhf:E2K99_22085, hhf:E2K99_06675, hhf:E2K99_07215, hhf:E2K99_06565, hhf:E2K99_07490, hhf:E2K99_14290, hhf:E2K99_05235, hhf:E2K99_25210, fes:HER31_17020